Fatty acid biosynthesis in Desulfosudis oleivorans Hxd3
Subsystem of KBase model GCF_000018405.1, a genome-scale metabolic model of Desulfosudis oleivorans Hxd3. It holds 19 reactions and 16 genes.
The model file names no subsystems; reactions are grouped by the subsystem or pathway that their identifiers have in BiGG, VMH, KEGG or MetaCyc, so a group may be only a fragment of its pathway.

1. butyryl-[acyl-carrier protein]:malonyl-[acyl-carrier-protein] C-acyltransferase (decarboxylating), EC 2.3.1.179, 2.3.1.180, 2.3.1.41
   Butyryl-ACP + Malonyl-acyl-carrierprotein- → CO2 + 3-Oxohexanoyl-[acp] + ACP  (cytosol)
   Genes: DOLE_RS09510
   KEGG R04952

2. (3R)-3-Hydroxyhexanoyl-[acyl-carrier-protein]:NADP+ oxidoreductase, EC 1.1.1.100, 2.3.1.85, 2.3.1.86
   NADP + D-3-Hydroxyhexanoyl-[acp] ⇌ NADPH + 3-Oxohexanoyl-[acp]  (cytosol)
   Genes: DOLE_RS08265 and DOLE_RS13465 and DOLE_RS10715
   KEGG R04953

3. Acyl-[acyl-carrier-protein]:malonyl-[acyl-carrier-protein] C-acyltransferase (decarboxylating), EC 2.3.1.179, 2.3.1.180, 2.3.1.41
   Malonyl-acyl-carrierprotein- + Acetyl-ACP ⇌ CO2 + Acetoacetyl-ACP + ACP  (cytosol)
   Genes: DOLE_RS09510
   KEGG R04355

4. (3R)-3-Hydroxybutanoyl-[acyl-carrier protein]:NADP+ oxidoreductase, EC 1.1.1.100, 2.3.1.85, 2.3.1.86
   NADP + (R)-3-Hydroxybutanoyl-[acyl-carrier protein] ⇌ NADPH + Acetoacetyl-ACP  (cytosol)
   Genes: DOLE_RS08265 and DOLE_RS13465 and DOLE_RS10715
   KEGG R04533

5. acetyl-CoA:[acyl-carrier-protein] S-acetyltransferase, EC 2.3.1.179, 2.3.1.180, 2.3.1.38
   Acetyl-CoA + ACP ⇌ CoA + Acetyl-ACP  (cytosol)
   Genes: DOLE_RS09510
   KEGG R01624

6. biotin-carboxyl-carrier-protein:carbon-dioxide ligase (ADP-forming), EC 6.3.4.14
   ATP + H2CO3 + Holo-[carboxylase] ⇌ ADP + Phosphate + H+ + Carboxybiotin-carboxyl-carrier protein  (cytosol)
   Genes: DOLE_RS11200
   KEGG R04385

7. hexanoyl-[acyl-carrier protein]:malonyl-[acyl-carrier-protein] C-acyltransferase (decarboxylating), EC 2.3.1.179, 2.3.1.180, 2.3.1.41
   H+ + Hexanoyl-ACP + Malonyl-acyl-carrierprotein- → CO2 + 3-oxooctanoyl-acp + ACP  (cytosol)
   Genes: DOLE_RS09510
   KEGG R04957

8. (3R)-3-Hydroxyoctanoyl-[acyl-carrier-protein]:NADP+ oxidoreductase, EC 1.1.1.100, 2.3.1.85, 2.3.1.86
   NADP + (R)-3-Hydroxyoctanoyl-[acyl-carrier protein] ⇌ NADPH + H+ + 3-oxooctanoyl-acp  (cytosol)
   Genes: DOLE_RS08265 and DOLE_RS13465 and DOLE_RS10715
   KEGG R04536

9. Decanoyl-[acyl-carrier protein]:malonyl-[acyl-carrier-protein] C-acyltransferase (decarboxylating), EC 2.3.1.179, 2.3.1.180, 2.3.1.41
   Decanoyl-ACP + Malonyl-acyl-carrierprotein- → CO2 + 3-oxododecanoyl-acp + ACP  (cytosol)
   Genes: DOLE_RS09510
   KEGG R04963

10. (3R)-3-Hydroxydodecanoyl-[acyl-carrier-protein]:NADP+ oxidoreductase, EC 1.1.1.100, 2.3.1.85, 2.3.1.86
   NADP + D-3-Hydroxydodecanoyl-[acp] ⇌ NADPH + 3-oxododecanoyl-acp  (cytosol)
   Genes: DOLE_RS08265 and DOLE_RS13465 and DOLE_RS10715
   KEGG R04964

11. dodecanoyl-[acyl-carrier-protein]:malonyl-[acyl-carrier-protein] C-acyltransferase (decarboxylating), EC 2.3.1.179, 2.3.1.180, 2.3.1.41
   Dodecanoyl-ACP + Malonyl-acyl-carrierprotein- → CO2 + 3-oxotetradecanoyl-acp + ACP  (cytosol)
   Genes: DOLE_RS09510
   KEGG R04726

12. (3R)-3-Hydroxytetradecanoyl-[acyl-carrier-protein]:NADP+ oxidoreductase, EC 1.1.1.100, 2.3.1.85, 2.3.1.86
   NADP + HMA ⇌ NADPH + 3-oxotetradecanoyl-acp  (cytosol)
   Genes: DOLE_RS08265 and DOLE_RS13465 and DOLE_RS10715
   KEGG R04566

13. (3R)-3-Hydroxypalmitoyl-[acyl-carrier-protein]:NADP+ oxidoreductase, EC 1.1.1.100, 2.3.1.85, 2.3.1.86
   NADP + R-3-hydroxypalmitoyl-acyl-carrierprotein- ⇌ NADPH + 3-oxohexadecanoyl-acp  (cytosol)
   Genes: DOLE_RS08265 and DOLE_RS13465 and DOLE_RS10715
   KEGG R04543

14. (3R)-3-Hydroxydecanoyl-[acyl-carrier-protein]:NADP+ oxidoreductase, EC 1.1.1.100, 2.3.1.85, 2.3.1.86
   NADP + (R)-3-Hydroxydecanoyl-[acyl-carrier protein] ⇌ NADPH + H+ + 3-oxodecanoyl-acp  (cytosol)
   Genes: DOLE_RS08265 and DOLE_RS13465 and DOLE_RS10715
   KEGG R04534

15. fatty-acid--CoA ligase (hexadecenoate), peroxisomal
   ATP + CoA + hexadecenoate → PPi + AMP + Hexadecenoyl-CoA  (cytosol)
   Genes: DOLE_RS06170 and DOLE_RS16450 and DOLE_RS01120 and DOLE_RS08585 and DOLE_RS01580 and DOLE_RS00820 and DOLE_RS15470 and DOLE_RS08250 and DOLE_RS01700 and DOLE_RS10885

16. Palmitate:CoA ligase (AMP-forming), EC 6.2.1.3
   ATP + CoA + Palmitate → PPi + AMP + H+ + Palmitoyl-CoA  (cytosol)
   Genes: DOLE_RS06170 and DOLE_RS16450 and DOLE_RS01120 and DOLE_RS08585 and DOLE_RS01580 and DOLE_RS00820 and DOLE_RS15470 and DOLE_RS08250 and DOLE_RS01700 and DOLE_RS10885
   KEGG R01280

17. Acetyl-CoA:carbon-dioxide ligase (ADP-forming), EC 6.4.1.2
   ATP + Acetyl-CoA + H2CO3 ⇌ ADP + Phosphate + H+ + Malonyl-CoA  (cytosol)
   Genes: DOLE_RS11195
   KEGG R00742

18. Tetradecanoyl-[acyl-carrier protein]:malonyl-[acyl-carrier-protein] C-acyltransferase (decarboxylating), EC 2.3.1.179, 2.3.1.180, 2.3.1.41
   Myristoyl-ACP + Malonyl-acyl-carrierprotein- → CO2 + 3-oxohexadecanoyl-acp + ACP  (cytosol)
   Genes: DOLE_RS09510
   KEGG R04968

19. Octanoyl-[acyl-carrier protein]:malonyl-[acyl-carrier-protein] C-acyltransferase (decarboxylating), EC 2.3.1.179, 2.3.1.180, 2.3.1.41
   Octanoyl-ACP + Malonyl-acyl-carrierprotein- → CO2 + 3-oxodecanoyl-acp + ACP  (cytosol)
   Genes: DOLE_RS09510
   KEGG R04960

Genes: DOLE_RS09510, DOLE_RS11200, DOLE_RS08265, DOLE_RS13465, DOLE_RS10715, DOLE_RS06170, DOLE_RS16450, DOLE_RS01120, DOLE_RS08585, DOLE_RS01580, DOLE_RS00820, DOLE_RS15470, DOLE_RS08250, DOLE_RS01700, DOLE_RS10885, DOLE_RS11195